Primary bile acid biosynthesis in Lacticaseibacillus casei
Subsystem of Lactobacillus casei strain P3 (Tjmoutinho/Lactobacillus), a genome-scale metabolic model of Lacticaseibacillus casei. It holds 6 reactions and 3 genes.
The model file names no subsystems; reactions are grouped by the subsystem or pathway that their identifiers have in BiGG, VMH, KEGG or MetaCyc, so a group may be only a fragment of its pathway.

reaction | equation | compartment | EC | gene rule | PMID
chenodeoxycholoyltaurine amidohydrolase | H2O + Taurochenodeoxycholate <-> Taurine + Chenodiol | cytosol | 3.5.1.24, 3.5.1.74 | 1582__SBML_DOThSBML_DOT__peg_._57 or 1582__SBML_DOThSBML_DOT__peg_._78 | -
Taurocholate amidohydrolase | H2O + Taurocholate <-> Taurine + Cholate | cytosol | 3.5.1.24 | 1582__SBML_DOThSBML_DOT__peg_._57 or 1582__SBML_DOThSBML_DOT__peg_._78 | -
Glycocholate amidohydrolase | H2O + Glycocholate <-> Glycine + Cholate | cytosol | 3.5.1.24 | 1582__SBML_DOThSBML_DOT__peg_._57 or 1582__SBML_DOThSBML_DOT__peg_._78 | -
Glycochenodeoxycholate amidohydrolase | H2O + Glycochenodeoxycholate <-> Glycine + Chenodiol | cytosol | 3.5.1.24 | 1582__SBML_DOThSBML_DOT__peg_._57 or 1582__SBML_DOThSBML_DOT__peg_._78 | -
3alpha,7alpha,12alpha-trihydroxy-5beta-cholanoyl-CoA:propanoyl-CoA C-acyltransferase | Propionyl-CoA + Choloyl-CoA <-> CoA + 3alpha,7alpha,12alpha-Trihydroxy-5beta-24-oxocholestanoyl-CoA | cytosol | 2.3.1.176 | 1582__SBML_DOThSBML_DOT__peg_._2086 | -
Propanoyl-CoA:acetyl-CoA C-acyltransferase | Propionyl-CoA + Chenodeoxycholoyl-CoA <-> CoA + 3alpha,7alpha-Dihydroxy-5beta-24-oxocholestanoyl-CoA | cytosol | 2.3.1.176 | 1582__SBML_DOThSBML_DOT__peg_._2086 | -

Genes: 1582__SBML_DOThSBML_DOT__peg_._57, 1582__SBML_DOThSBML_DOT__peg_._78, 1582__SBML_DOThSBML_DOT__peg_._2086